One subsystem of Path2Models BMID000000141395, a genome-scale metabolic model of Methylobacterium extorquens (strain PA1): 38 reactions and 112 genes.
The model assigns no subsystems; reactions are grouped by the KEGG pathway of their KEGG reaction, so a group may be only a fragment of its pathway. Arrows are two-way because the pipeline did not curate directions.

- D-fructofuranose 1,6-bisphosphate(4-) <=> D-glyceraldehyde 3-phosphate + glycerone phosphate in the intracellular. D-fructose-1,6-bisphosphate D-glyceraldehyde-3-phosphate-lyase (glycerone-phosphate-forming) (EC 4.1.2.13), encoded by Mext_2369 or MetaCyc_GI32_2412_MONOMER.
- H(+) + ADP + glycerone phosphate <=> ATP + glycerone in the intracellular. ATP:glycerone phosphotransferase (EC 2.7.1.29), encoded by Mext_1031 or MetaCyc_GI32_1061_MONOMER.
- H2O + D-fructofuranose 1,6-bisphosphate(4-) <=> beta-D-fructofuranose 6-phosphate(2-) + phosphate in the intracellular. D-Fructose-1,6-bisphosphate 1-phosphohydrolase (EC 3.1.3.11), encoded by Mext_0979 or Mext_1966 or MetaCyc_GI32_996_MONOMER or MetaCyc_GI32_2008_MONOMER.
- H(+) + D-fructofuranose 1,6-bisphosphate(4-) + ADP <=> ATP + beta-D-fructofuranose 6-phosphate(2-) in the intracellular. ATP:D-fructose-6-phosphate 1-phosphotransferase (EC 2.7.1.11), encoded by Mext_0979 or Mext_1966.
- 2-oxoglutarate + O-phospho-L-serine <=> 3-phospho-hydroxypyruvate + L-glutamate in the intracellular. 3-Phosphoserine:2-oxoglutarate aminotransferase (EC 2.6.1.52), encoded by Mext_0659 or MetaCyc_GI32_670_MONOMER.
- H(+) + NADH(2-) + 3-phospho-hydroxypyruvate <=> 3-phospho-D-glycerate + NAD(+) in the intracellular. 3-Phospho-D-glycerate:NAD+ 2-oxidoreductase (EC 1.1.1.95), encoded by Mext_0213 or Mext_0660 or MetaCyc_GI32_671_MONOMER.
- 3-phospho-D-glycerate <=> 2-phospho-D-glycerate in the intracellular. 2-Phospho-D-glycerate 2,3-phosphomutase (EC 5.4.2.1, 5.4.2.4), encoded by Mext_1322 or Mext_2506 or Mext_4289 or MetaCyc_GI32_245_MONOMER or MetaCyc_GI32_506_MONOMER or MetaCyc_GI32_1440_MONOMER or MetaCyc_GI32_2552_MONOMER or MetaCyc_GI32_4346_MONOMER or MetaCyc_GI32_4688_MONOMER or MetaCyc_GI32_1354_MONOMER.
- H2O + phosphoenolpyruvate <=> 2-phospho-D-glycerate in the intracellular. 2-phospho-D-glycerate hydro-lyase (phosphoenolpyruvate-forming) (EC 4.2.1.11), encoded by Mext_2784 or MetaCyc_GI32_2834_MONOMER.
- H(+) + 2-phospho-D-glycerate + ADP <=> D-glycerate + ATP in the intracellular. ATP:(R)-glycerate 2-phosphotransferase (EC 2.7.1.165, 2.7.1.31), encoded by MetaCyc_GI32_2795_MONOMER.
- H(+) + NADH(2-) + 3-hydroxypyruvate <=> D-glycerate + NAD(+) in the intracellular. D-Glycerate:NAD+ 2-oxidoreductase (EC 1.1.1.26, 1.1.1.29, 1.1.1.79, 1.1.1.81), encoded by Mext_1796 or Mext_0771 or Mext_2747 or Mext_0421.
- H(+) + NADH(2-) + oxaloacetate <=> NAD(+) + (S)-malate in the intracellular. (S)-malate:NAD+ oxidoreductase (EC 1.1.1.299, 1.1.1.37, 1.1.1.38), encoded by Mext_1643 or MetaCyc_GI32_2989_MONOMER.
- CoA + ATP + (S)-malate <=> (S)-malyl-CoA + ADP + phosphate in the intracellular. (S)-Malate:CoA ligase (ADP-forming) (EC 6.2.1.9), encoded by Mext_1799 or Mext_1800 or MetaCyc_GI32_1839_MONOMER.
- acetyl-CoA(4-) + glyoxylate <=> (S)-malyl-CoA in the intracellular. (3S)-3-carboxy-3-hydroxypropanoyl-CoA glyoxylate-lyase (acetyl-CoA-forming) (EC 4.1.3.24), encoded by Mext_1802 or Mext_3917 or MetaCyc_GI32_1842_MONOMER.
- formate + NAD(+) <=> NADH(2-) + CO(2) in the intracellular. Formate:NAD+ oxidoreductase (EC 1.2.1.2), encoded by Mext_0389 or Mext_0390 or Mext_0391 or Mext_4404 or Mext_4406 or Mext_4582 or MetaCyc_GI32_397_MONOMER or MetaCyc_GI32_2146_MONOMER or MetaCyc_GI32_3008_MONOMER or MetaCyc_GI32_4466_MONOMER or MetaCyc_GI32_4643_MONOMER.
- H(+) + oxaloacetate + phosphate <=> CO(2) + H2O + phosphoenolpyruvate in the intracellular. phosphate:oxaloacetate carboxy-lyase (adding phosphate;phosphoenolpyruvate-forming) (EC 4.1.1.31), encoded by Mext_1801 or Mext_4533 or Mext_1639.
- 4 H(+) + methanofuranate(4-) + CO(2) + AH2 <=> N-formylmethanofuran(5-) + H2O + an oxidized electron acceptor in the intracellular. Formylmethanofuran:(acceptor) oxidoreductase (EC 1.2.99.5), encoded by Mext_1824 or Mext_1826 or Mext_1827 or MetaCyc_GI32_1864_MONOMER or MetaCyc_GI32_1866_MONOMER.
- H(+) + N-formylmethanofuran(5-) + 5,6,7,8-tetrahydromethanopterin(3-) <=> methanofuranate(4-) + N(5)-formyl-5,6,7,8-tetrahydromethanopterin(3-) in the intracellular. Formylmethanofuran:5,6,7,8-tetrahydromethanopterin 5-formyltransferase (EC 2.3.1.101), encoded by Mext_1825 or MetaCyc_GI32_1865_MONOMER.
- N-formylmethanofuran(5-) + H2O <=> methanofuranate(4-) + formate in the intracellular. R08060 (EC 1.2.99.5), encoded by Mext_1824 or Mext_1826 or Mext_1827.
- formate + NADP(+) <=> CO(2) + NADPH in the intracellular. formate:NADP+ oxidoreductase (EC 1.2.1.2, 1.2.1.43), encoded by Mext_0389 or Mext_0390 or Mext_0391 or Mext_4404 or Mext_4406 or Mext_4582 or MetaCyc_GI32_397_MONOMER or MetaCyc_GI32_4466_MONOMER or MetaCyc_GI32_4643_MONOMER.
- H(+) + CO(2) + reduced ferredoxin + acetyl-CoA(4-) <=> CoA + oxidized ferredoxin + pyruvate in the intracellular. pyruvate:ferredoxin 2-oxidoreductase (CoA-acetylating) (EC 1.2.7.-, 1.2.7.1), encoded by Mext_1648 or Mext_2786 or Mext_2787 or Mext_2789 or Mext_2790 or Mext_4080.
- H2O + pyruvate + ATP <=> 2 H(+) + AMP + phosphoenolpyruvate + phosphate in the intracellular. ATP:pyruvate,water phosphotransferase (EC 2.7.9.2), encoded by Mext_2744.
- H2O + 5,10-(methanylylidene)tetrahydromethanopterin(2-) <=> H(+) + N(5)-formyl-5,6,7,8-tetrahydromethanopterin(3-) in the intracellular. 5,10-Methenyltetrahydromethanopterin 10-hydrolase (decyclizing) (EC 3.5.4.27), encoded by Mext_1831 or MetaCyc_GI32_1871_MONOMER.
- H(+) + NADH(2-) + formaldehyde <=> methanol + NAD(+) in the intracellular. methanol:NAD+ oxidoreductase (EC 1.1.1.244), encoded by Mext_0230 or Mext_0289 or Mext_2314 or Mext_3210 or Mext_4147 or Mext_4150 or Mext_0098 or Mext_4140 or Mext_4141 or Mext_4142 or Mext_4143 or Mext_4144 or Mext_4148 or Mext_4149 or MetaCyc_GI32_100_MONOMER or MetaCyc_GI32_1371_MONOMER or MetaCyc_GI32_1849_MONOMER or MetaCyc_GI32_4203_MONOMER or MetaCyc_GI32_4206_MONOMER.
- 2 H(+) + 2 ferrocytochrome c + formaldehyde <=> methanol + 2 ferricytochrome c in the intracellular. methanol:ferricytochrome-c oxidoreductase (EC 1.1.2.7), encoded by Mext_0098 or Mext_4140 or Mext_4141 or Mext_4142 or Mext_4143 or Mext_4144 or Mext_4147 or Mext_4148 or Mext_4149 or Mext_4150 or Mext_0230 or Mext_0289 or Mext_2314 or Mext_3210.
- hydrogen peroxide + formaldehyde <=> methanol + dioxygen in the intracellular. Methanol:oxygen oxidereductase (EC 1.1.3.13), encoded by Mext_0230 or Mext_0289 or Mext_2314 or Mext_3210 or Mext_4147 or Mext_4150 or Mext_0098 or Mext_4140 or Mext_4141 or Mext_4142 or Mext_4143 or Mext_4144 or Mext_4148 or Mext_4149.
- H2O + O-phospho-L-serine <=> L-serine + phosphate in the intracellular. O-phospho-L-serine phosphohydrolase (EC 3.1.3.2, 3.1.3.26, 3.1.3.3, 3.1.3.8), encoded by Mext_2655 or MetaCyc_GI32_2703_MONOMER.
- L-serine + glyoxylate <=> glycine + 3-hydroxypyruvate in the intracellular. L-Serine:glyoxylate aminotransferase (EC 2.6.1.45), encoded by Mext_1795 or Mext_4200 or Mext_3171 or MetaCyc_GI32_1835_MONOMER.
- (6R)-5,10-methylenetetrahydrofolate + H2O + glycine <=> L-serine + (6S)-5,6,7,8-tetrahydrofolate in the intracellular. 5,10-Methylenetetrahydrofolate:glycine hydroxymethyltransferase (EC 2.1.2.1), encoded by Mext_3171 or Mext_0855 or MetaCyc_GI32_4713_MONOMER or MetaCyc_GI32_3223_MONOMER.
- H2O + glycine + 5,10-methylenetetrahydromethanopterin(3-) <=> L-serine + 5,6,7,8-tetrahydromethanopterin(3-) in the intracellular. 5,10-methylenetetrahydromethanopterin:glycine hydroxymethyltransferase (EC 2.1.2.-, 2.1.2.1), encoded by Mext_3171.
- H2O + 5,10-methylenetetrahydromethanopterin(3-) <=> formaldehyde + 5,6,7,8-tetrahydromethanopterin(3-) in the intracellular. R08058 (EC 4.3.-.-), encoded by Mext_1834 or MetaCyc_GI32_1489_MONOMER or MetaCyc_GI32_1874_MONOMER.
- formaldehyde + glutathione <=> S-(hydroxymethyl)glutathione(1-) in the intracellular. S-(hydroxymethyl)glutathione synthase (EC 4.4.1.22), no gene assigned.
- H(+) + acetyl-CoA(4-) + 5,6,7,8-tetrahydromethanopterin(3-) <=> CoA + 5-methyl-5,6,7,8-tetrahydromethanopterin + carbon monoxide(1+) in the intracellular. carbon monoxide dehydrogenase/acetyl-CoA synthase (CODH/ACS) (EC 1.2.7.4, 1.2.99.2, 2.1.1.245, 2.3.1.-, 2.3.1.169), encoded by Mext_1289 or Mext_1290 or Mext_1291.
- acetyl phosphate(2-) + ADP <=> acetate + ATP in the intracellular. ATP:acetate phosphotransferase (EC 2.7.2.1, 2.7.2.15), encoded by Mext_0053 or Mext_0563 or MetaCyc_GI32_53_MONOMER or MetaCyc_GI32_567_MONOMER.
- diphosphate(3-) + AMP + acetyl-CoA(4-) <=> CoA + acetate + ATP in the intracellular. Acetate:CoA ligase (AMP-forming) (EC 6.2.1.1), encoded by Mext_2562 or Mext_4434 or MetaCyc_GI32_2608_MONOMER.
- CoA + acetyl phosphate(2-) <=> acetyl-CoA(4-) + phosphate in the intracellular. acetyl-CoA:phosphate acetyltransferase (EC 2.3.1.8), encoded by MetaCyc_GI32_52_MONOMER.
- NADPH + 5,10-(methanylylidene)tetrahydromethanopterin(2-) <=> NADP(+) + 5,10-methylenetetrahydromethanopterin(3-) in the intracellular. R08059 (EC 1.5.1.-), encoded by Mext_1829 or MetaCyc_GI32_1869_MONOMER.
- H(+) + reduced coenzyme F420 + 5,10-(methanylylidene)tetrahydromethanopterin(2-) <=> 2 H(+) + coenzyme gamma-F420-2(4-) + 5,10-methylenetetrahydromethanopterin(3-) in the intracellular. 5,10-Methylenetetrahydromethanopterin:coenzyme-F420 oxidoreductase (EC 1.12.98.2, 1.5.99.9), encoded by Mext_1829.
- H(+) + 5,10-methylenetetrahydromethanopterin(3-) <=> 5,10-(methanylylidene)tetrahydromethanopterin(2-) + H2 in the intracellular. hydrogen:N5,N10-methenyltetraydromethanopterin oxidoreductase (EC 1.12.98.2, 1.5.99.9), encoded by MetaCyc_GI32_1869_MONOMER.

Subsystem: Methane metabolism